Metabolic pathways - Kluyvera cryocrescens (part 6 of 10)
KEGG pathway kcy01100
Organism: Kluyvera cryocrescens (Prokaryotes > Bacteria > Enterobacteria > Kluyvera)
Projected from a reference pathway through KEGG orthologs, so not all of it need apply to this organism.

Lysine degradation, bacteria, L-lysine => succinate (module M00956, partly present)
3. 5-Aminopentanal <=> 5-Aminopentanoate. 5-Aminopentanal + NAD+ + H2O <=> 5-Aminopentanoate + NADH + H+ (R12215, EC 1.2.1.19). Catalysed by aminobutyraldehyde dehydrogenase: patD (RIN60_10745).
4. 5-Aminopentanoate <=> 5-Oxopentanoate. Reaction R02274. No gene is listed for this step.
5. 5-Oxopentanoate <=> Glutarate. 5-Oxopentanoate + NAD+ + H2O <=> Glutarate + NADH + H+ (R02401, EC 1.2.1.20). Catalysed by succinate-semialdehyde dehydrogenase / glutarate-semialdehyde dehydrogenase: RIN60_02450, RIN60_19760.
6. Glutarate + 2-Oxoglutarate <=> (S)-2-Hydroxyglutarate + Succinate. Reaction R12216. No gene is listed for this step.
7. (S)-2-Hydroxyglutarate <=> 2-Oxoglutarate. Reaction R12217. No gene is listed for this step.

Adenine ribonucleotide degradation, AMP => Urate (module M00958, partly present)
1. AMP <=> IMP. Reaction R00181. No gene is listed for this step.
2. IMP <=> Inosine. IMP + H2O <=> Inosine + Orthophosphate (R01126, EC 3.1.3.5, 3.1.3.-). Catalysed by 5'-nucleotidase: RIN60_16505; 5'/3'-nucleotidase: surE (RIN60_04830), surE (RIN60_14615); 5'-nucleotidase / UDP-sugar diphosphatase: ushA (RIN60_17200); GMP/IMP 5'-nucleotidase: yrfG (RIN60_01790).
3. From the substrate of step 1: AMP <=> Adenosine. AMP + H2O <=> Adenosine + Orthophosphate (R00183, EC 3.1.3.5). Catalysed by 5'-nucleotidase: RIN60_16505; 5'/3'-nucleotidase: surE; 5'-nucleotidase / UDP-sugar diphosphatase: ushA.
4. Adenosine <=> Inosine. Adenosine + H2O <=> Inosine + Ammonia (R01560, EC 3.5.4.4). Catalysed by adenosine deaminase: add (RIN60_12210); purine-nucleoside/S-methyl-5'-thioadenosine phosphorylase / adenosine deaminase: yfiH (RIN60_05615), pgeF (RIN60_14400).
5. Inosine <=> Hypoxanthine. Inosine + Orthophosphate <=> Hypoxanthine + alpha-D-Ribose 1-phosphate (R01863, EC 2.4.2.1). Catalysed by purine-nucleoside phosphorylase: xapA (RIN60_17060); purine-nucleoside phosphorylase: deoD (RIN60_19550); purine-nucleoside/S-methyl-5'-thioadenosine phosphorylase / adenosine deaminase: yfiH, pgeF; purine/pyrimidine-nucleoside phosphorylase: ppnP (RIN60_17775).
6. Hypoxanthine <=> Xanthine. Reaction R01768 or R01769. No gene is listed for this step.
7. Xanthine <=> Urate. Reaction R02103 or R02107. No gene is listed for this step.

GABA (gamma-Aminobutyrate) shunt (module M00027, partly present)
1. L-Glutamate <=> 4-Aminobutanoate. Reaction R00261. No gene is listed for this step.
2. 4-Aminobutanoate <=> Succinate semialdehyde. 4-Aminobutanoate + 2-Oxoglutarate <=> Succinate semialdehyde + L-Glutamate (R01648, EC 2.6.1.19). Catalysed by 4-aminobutyrate aminotransferase: RIN60_01530.
3. Succinate semialdehyde <=> Succinate. Succinate semialdehyde + NAD+ + H2O <=> Succinate + NADH + H+ (R00713, EC 1.2.1.16, 1.2.1.24). Catalysed by succinate-semialdehyde dehydrogenase / glutarate-semialdehyde dehydrogenase: RIN60_02450, RIN60_19760; succinate-semialdehyde dehydrogenase: sad (RIN60_10995). Alternatively: Succinate semialdehyde + NADP+ + H2O <=> Succinate + NADPH + H+ (R00714, EC 1.2.1.16, 1.2.1.79). Catalysed by succinate-semialdehyde dehydrogenase / glutarate-semialdehyde dehydrogenase: RIN60_02450, RIN60_19760; succinate-semialdehyde dehydrogenase: sad.

C1-unit interconversion, prokaryotes (module M00140, partly present)
1. Tetrahydrofolate <=> 5,10-Methylenetetrahydrofolate. 5,10-Methylenetetrahydrofolate + Glycine + H2O <=> Tetrahydrofolate + L-Serine (R00945, EC 2.1.2.1). Catalysed by glycine hydroxymethyltransferase: glyA (RIN60_06180).
2. 5,10-Methylenetetrahydrofolate <=> 5,10-Methenyltetrahydrofolate. 5,10-Methylenetetrahydrofolate + NADP+ <=> 5,10-Methenyltetrahydrofolate + NADPH (R01220, EC 1.5.1.5). Catalysed by methylenetetrahydrofolate dehydrogenase (NADP+) / methenyltetrahydrofolate cyclohydrolase: folD (RIN60_17045).
3. 5,10-Methenyltetrahydrofolate <=> 10-Formyltetrahydrofolate. 5,10-Methenyltetrahydrofolate + H2O <=> 10-Formyltetrahydrofolate + H+ (R01655, EC 3.5.4.9). Catalysed by methylenetetrahydrofolate dehydrogenase (NADP+) / methenyltetrahydrofolate cyclohydrolase: folD.
4. 10-Formyltetrahydrofolate <=> Tetrahydrofolate. Reaction R00943. No gene is listed for this step.

Isoleucine biosynthesis, pyruvate => 2-oxobutanoate (module M00535, partly present)
1. Pyruvate <=> (R)-2-Methylmalate. Reaction R07399. No gene is listed for this step.
2. (R)-2-Methylmalate <=> 2-Methylmaleate. (R)-2-Methylmalate <=> 2-Methylmaleate + H2O (R03896, EC 4.2.1.35). Catalysed by 3-isopropylmalate/(R)-2-methylmalate dehydratase large subunit: leuC; 3-isopropylmalate/(R)-2-methylmalate dehydratase small subunit: leuD.
3. 2-Methylmaleate <=> D-erythro-3-Methylmalate. 2-Methylmaleate + H2O <=> D-erythro-3-Methylmalate (R03898, EC 4.2.1.35). Catalysed by 3-isopropylmalate/(R)-2-methylmalate dehydratase large subunit: leuC; 3-isopropylmalate/(R)-2-methylmalate dehydratase small subunit: leuD.
4. D-erythro-3-Methylmalate <=> 2-Oxobutanoate. 2-Oxobutanoate + CO2 + NADH + H+ <=> D-erythro-3-Methylmalate + NAD+ (R00994, EC 1.1.1.85). Catalysed by 3-isopropylmalate dehydrogenase: leuB.

Cysteine biosynthesis, methionine => cysteine (module M00609, partly present)
1. L-Methionine <=> S-Adenosyl-L-methionine. Orthophosphate + Diphosphate + S-Adenosyl-L-methionine <=> ATP + L-Methionine + H2O (R00177, EC 2.5.1.6). Catalysed by S-adenosylmethionine synthetase: metK (RIN60_03800).
2. S-Adenosyl-L-methionine <=> S-Adenosyl-L-homocysteine. Reaction R10404. No gene is listed for this step.
3. S-Adenosyl-L-homocysteine <=> S-Ribosyl-L-homocysteine. S-Adenosyl-L-homocysteine + H2O <=> S-Ribosyl-L-homocysteine + Adenine (R00194, EC 3.2.2.9). Catalysed by adenosylhomocysteine nucleosidase: mtnN (RIN60_18620).
4. S-Ribosyl-L-homocysteine <=> L-Homocysteine. S-Ribosyl-L-homocysteine <=> (S)-4,5-Dihydroxypentane-2,3-dione + L-Homocysteine (R01291, EC 4.4.1.21). Catalysed by S-ribosylhomocysteine lyase: luxS (RIN60_05210).
5. L-Homocysteine <=> L-Cystathionine. Reaction R10305. No gene is listed for this step.
6. L-Cystathionine <=> L-Cysteine. Reaction R01001. No gene is listed for this step.

Polyamine biosynthesis, arginine => agmatine => putrescine => spermidine (module M00133, partly present)
1. L-Arginine <=> Agmatine. L-Arginine <=> Agmatine + CO2 (R00566, EC 4.1.1.19). Catalysed by arginine decarboxylase: RIN60_06115, adiA (RIN60_14685); arginine decarboxylase: speA (RIN60_03810).
2. Agmatine <=> Putrescine. Agmatine + H2O <=> Putrescine + Urea (R01157, EC 3.5.3.11). Catalysed by agmatinase: speB (RIN60_03815).
3. New starting compound: S-Adenosyl-L-methionine <=> S-Adenosylmethioninamine. Reaction R00178. No gene is listed for this step.
4. S-Adenosylmethioninamine + Putrescine <=> Spermidine. Reaction R01920. No gene is listed for this step.

Guanine ribonucleotide degradation, GMP => Urate (module M00959, partly present)
1. GMP <=> Guanosine. GMP + H2O <=> Guanosine + Orthophosphate (R01227, EC 3.1.3.5, 3.1.3.-). Catalysed by 5'-nucleotidase: RIN60_16505; 5'/3'-nucleotidase: surE; 5'-nucleotidase / UDP-sugar diphosphatase: ushA; GMP/IMP 5'-nucleotidase: yrfG.
2. Guanosine <=> Guanine. Guanosine + Orthophosphate <=> Guanine + alpha-D-Ribose 1-phosphate (R02147, EC 2.4.2.1). Catalysed by purine-nucleoside phosphorylase: xapA; purine-nucleoside phosphorylase: deoD; purine-nucleoside/S-methyl-5'-thioadenosine phosphorylase / adenosine deaminase: yfiH, pgeF; purine/pyrimidine-nucleoside phosphorylase: ppnP.
3. Guanine <=> Xanthine. Reaction R01676. No gene is listed for this step.
4. Xanthine <=> Urate. Reaction R02103 or R02107. No gene is listed for this step.

GDP-DDmanHep biosynthesis, sedoheptulose-7P => GDP-DDmanHep (module M01028, partly present)
1. Sedoheptulose 7-phosphate <=> D-glycero-alpha-D-manno-Heptose 7-phosphate (R09769, EC 5.3.1.28). Catalysed by D-sedoheptulose 7-phosphate isomerase: lpcA.
2. D-glycero-alpha-D-manno-Heptose 7-phosphate <=> D-glycero-alpha-D-manno-Heptose 1,7-bisphosphate. Reaction R09770. No gene is listed for this step.
3. D-glycero-alpha-D-manno-Heptose 1,7-bisphosphate <=> D-glycero-alpha-D-manno-Heptose 1-phosphate. D-glycero-alpha-D-manno-Heptose 1,7-bisphosphate + H2O <=> D-glycero-alpha-D-manno-Heptose 1-phosphate + Orthophosphate (R09771, EC 3.1.3.83). Catalysed by D-glycero-D-manno-heptose 1,7-bisphosphate phosphatase: gmhB.
4. D-glycero-alpha-D-manno-Heptose 1-phosphate <=> GDP-D-glycero-alpha-D-manno-heptose. Reaction R09772. No gene is listed for this step.

Further reactions
  3-Oxopropanoate <=> 3-Hydroxypropanoate. 3-Hydroxypropanoate + NADP+ <=> 3-Oxopropanoate + NADPH + H+ (R09289, EC 1.1.1.-). Catalysed by 3-hydroxy acid dehydrogenase / malonic semialdehyde reductase: ydfG (RIN60_10905).
  3-Hydroxypropionyl-CoA <=> Propenoyl-CoA. 3-Hydroxypropionyl-CoA <=> Propenoyl-CoA + H2O (R03045, EC 4.2.1.17). Catalysed by enoyl-CoA hydratase: paaF; 3-hydroxyacyl-CoA dehydrogenase / enoyl-CoA hydratase / 3-hydroxybutyryl-CoA epimerase: fadJ; 3-hydroxyacyl-CoA dehydrogenase / enoyl-CoA hydratase / 3-hydroxybutyryl-CoA epimerase / enoyl-CoA isomerase: fadB.
  Propenoyl-CoA <=> Propanoyl-CoA. Propanoyl-CoA + NADP+ <=> Propenoyl-CoA + NADPH + H+ (R00919, EC 1.3.1.-). Catalysed by acrylyl-CoA reductase (NADPH): RIN60_02385.
  2-Hydroxymuconate <=> gamma-Oxalocrotonate (R03966, EC 5.3.2.6). Catalysed by 4-oxalocrotonate tautomerase: RIN60_07340, pptA (RIN60_11625), RIN60_14140.
  2-Hydroxy-5-methyl-cis,cis-muconate <=> 2-Oxo-5-methyl-cis-muconate (R05389, EC 5.3.2.6). Catalysed by 4-oxalocrotonate tautomerase: RIN60_07340, pptA, RIN60_14140.
  3-Oxo-OPC8-CoA <=> OPC6-CoA. OPC6-CoA + Acetyl-CoA <=> CoA + 3-Oxo-OPC8-CoA (R07891, EC 2.3.1.16). Catalysed by acetyl-CoA acyltransferase: fadI, fadA.
  3-Oxo-OPC6-CoA <=> OPC4-CoA. OPC4-CoA + Acetyl-CoA <=> CoA + 3-Oxo-OPC6-CoA (R07895, EC 2.3.1.16). Catalysed by acetyl-CoA acyltransferase: fadI, fadA.
  3-Oxo-OPC4-CoA <=> (+)-7-Isojasmonic acid CoA. (+)-7-Isojasmonic acid CoA + Acetyl-CoA <=> CoA + 3-Oxo-OPC4-CoA (R07899, EC 2.3.1.16). Catalysed by acetyl-CoA acyltransferase: fadI, fadA.
  2-Oxoglutarate <=> L-Glutamate. L-Glutamate + NADP+ + H2O <=> 2-Oxoglutarate + Ammonia + NADPH + H+ (R00248, EC 1.4.1.13, 1.4.1.3, 1.4.1.4). Catalysed by glutamate dehydrogenase (NAD(P)+): RIN60_08855; glutamate dehydrogenase (NADP+): gdhA (RIN60_13225); glutamate synthase (NADPH) large chain: gltB (RIN60_02555); glutamate synthase (NADPH) small chain: gltD (RIN60_02550).
  5'-Methylthioadenosine <=> 5-Methylthio-D-ribose. 5'-Methylthioadenosine + H2O <=> Adenine + 5-Methylthio-D-ribose (R01401, EC 3.2.2.9). Catalysed by adenosylhomocysteine nucleosidase: mtnN.
  5'-Methylthioadenosine <=> S-Methyl-5-thio-D-ribose 1-phosphate. 5'-Methylthioadenosine + Orthophosphate <=> Adenine + S-Methyl-5-thio-D-ribose 1-phosphate (R01402, EC 2.4.2.28). Catalysed by purine-nucleoside/S-methyl-5'-thioadenosine phosphorylase / adenosine deaminase: yfiH, pgeF.
  4-Methylthio-2-oxobutanoic acid <=> L-Methionine. 4-Methylthio-2-oxobutanoic acid + L-Glutamate <=> L-Methionine + 2-Oxoglutarate (R07396, EC 2.6.1.57). Catalysed by aromatic-amino-acid transaminase: tyrB.
  trans-Anhydromevalonate 5-phosphate <=> Isopentenyl phosphate. trans-Anhydromevalonate 5-phosphate <=> Isopentenyl phosphate + CO2 (R12895, EC 4.1.1.126). Catalysed by flavin prenyltransferase: RIN60_04095, RIN60_04855, RIN60_07115.
  L-Lysine <=> D-Lysine (R00460, EC 5.1.1.10). Catalysed by amino-acid racemase: RIN60_04325.
  Delta1-Piperideine-2-carboxylate <=> L-Pipecolate. L-Pipecolate + NADP+ <=> Delta1-Piperideine-2-carboxylate + NADPH + H+ (R02203, EC 1.5.1.21). Catalysed by delta1-piperideine-2-carboxylate reductase: RIN60_19730.
  L-2-Aminoadipate <=> 2-Oxoadipate. L-2-Aminoadipate + 2-Oxoglutarate <=> 2-Oxoadipate + L-Glutamate (R01939, EC 2.6.1.39). Catalysed by 2-aminoadipate transaminase: RIN60_03560.
  2-Oxoadipate <=> (R)-2-Hydroxyglutarate. 2-Oxoadipate + Oxygen <=> (R)-2-Hydroxyglutarate + CO2 (R13011, EC 1.13.11.93). Catalysed by 2-oxoadipate dioxygenase/decarboxylase: RIN60_10615.
  (R)-2-Hydroxyglutarate <=> 2-Oxoglutarate (R13036, EC 1.1.-.-). Catalysed by (R)-2-hydroxyglutarate dehydrogenase: RIN60_10280.
  Hydroxypyruvate <=> D-Glycerate. D-Glycerate + NAD+ <=> Hydroxypyruvate + NADH + H+ (R01388, EC 1.1.1.81). Catalysed by glyoxylate/hydroxypyruvate/2-ketogluconate reductase: ghrB (RIN60_01120); glyoxylate/hydroxypyruvate reductase: ghrA (RIN60_13995).
  D-Glycerate <=> 2-Phospho-D-glycerate. D-Glycerate + ATP <=> 2-Phospho-D-glycerate + ADP (R08572, EC 2.7.1.165). Catalysed by glycerate 2-kinase: garK (RIN60_02990), RIN60_04705.
  2-Phosphoglycolate <=> Glycolate. 2-Phosphoglycolate + H2O <=> Glycolate + Orthophosphate (R01334, EC 3.1.3.18). Catalysed by phosphoglycolate phosphatase: gph (RIN60_01860).
  Glyoxylate + L-Glutamate <=> 2-Oxoglutarate + Glycine. Glycine + 2-Oxoglutarate <=> Glyoxylate + L-Glutamate (R00372, EC 2.6.1.-). Catalysed by 2-aminoadipate transaminase: RIN60_03560.
  Glyoxylate <=> Glycine. L-Alanine + Glyoxylate <=> Pyruvate + Glycine (R00369, EC 2.6.1.-). Catalysed by 2-aminoadipate transaminase: RIN60_03560.
  Hydroxypyruvate <=> D-Glycerate. D-Glycerate + NADP+ <=> Hydroxypyruvate + NADPH + H+ (R01392, EC 1.1.1.79, 1.1.1.81). Catalysed by glyoxylate/hydroxypyruvate/2-ketogluconate reductase: ghrB; glyoxylate/hydroxypyruvate reductase: ghrA.
  Uridine <=> alpha-D-Ribose 1-phosphate. Uridine + Orthophosphate <=> Uracil + alpha-D-Ribose 1-phosphate (R01876, EC 2.4.2.2, 2.4.2.3). Catalysed by uridine phosphorylase: udp (RIN60_21630); purine/pyrimidine-nucleoside phosphorylase: ppnP.
  D-Ribulose 1-phosphate <=> Glycerone phosphate. D-Ribulose 1-phosphate <=> Glycerone phosphate + Glycolaldehyde (R12696, EC 4.1.2.17). Catalysed by L-fuculose-phosphate aldolase: fucA (RIN60_04645).
  D-Xylulose <=> D-Xylulose 5-phosphate. ATP + D-Xylulose <=> ADP + D-Xylulose 5-phosphate (R01639, EC 2.7.1.17). Catalysed by xylulokinase: xylB (RIN60_01055).
  p-Tolualdehyde <=> Toluate. p-Tolualdehyde + NADP+ + H2O <=> Toluate + NADPH + H+ (R05289, EC 1.2.1.28). Catalysed by benzaldehyde dehydrogenase (NAD): RIN60_11985.
  2-Methylbenzaldehyde <=> o-Toluate. 2-Methylbenzaldehyde + NADP+ + H2O <=> o-Toluate + NADPH + H+ (R05663, EC 1.2.1.28). Catalysed by benzaldehyde dehydrogenase (NAD): RIN60_11985.
  3-Methylbenzaldehyde <=> m-Methylbenzoate. 3-Methylbenzaldehyde + NADP+ + H2O <=> m-Methylbenzoate + NADPH + H+ (R05664, EC 1.2.1.28). Catalysed by benzaldehyde dehydrogenase (NAD): RIN60_11985.
  3,4-Dihydroxy-L-phenylalanine <=> 4,5-seco-Dopa. 3,4-Dihydroxy-L-phenylalanine + Oxygen <=> 4,5-seco-Dopa (R08836, EC 1.13.11.-). Catalysed by 4,5-DOPA dioxygenase extradiol: ygiD (RIN60_03315).
  Coproporphyrin III <=> Fe-coproporphyrin III. Fe-coproporphyrin III + 2 H+ <=> Coproporphyrin III + Fe2+ (R11329, EC 4.99.1.9). Catalysed by protoporphyrin/coproporphyrin ferrochelatase: hemH.
  L-Leucine <=> 4-Methyl-2-oxopentanoate. L-Leucine + 2-Oxoglutarate <=> 4-Methyl-2-oxopentanoate + L-Glutamate (R01090, EC 2.6.1.42). Catalysed by branched-chain amino acid aminotransferase: RIN60_21990.
  Oxaloacetate <=> L-Aspartate. L-Aspartate + 2-Oxoglutarate <=> Oxaloacetate + L-Glutamate (R00355, EC 2.6.1.1). Catalysed by aspartate aminotransferase: RIN60_15145.
  Pyruvate <=> L-Alanine. L-Alanine + 2-Oxoglutarate <=> Pyruvate + L-Glutamate (R00258, EC 2.6.1.2). Catalysed by alanine-synthesizing transaminase: alaA (RIN60_07220).
  N-Acetyl-L-citrulline <=> L-Citrulline. N-Acetyl-L-citrulline + H2O <=> Acetate + L-Citrulline (R09107, EC 3.5.1.16). Catalysed by acetylornithine deacetylase: argE.
  Anthraniloyl-CoA <=> 2-Methylquinolin-4-ol. Anthraniloyl-CoA + 2 Malonyl-CoA <=> 2-Methylquinolin-4-ol + 3 CO2 + 3 CoA (R12049, EC 2.3.1.-). Catalysed by acyl carrier protein: acpP (RIN60_13720), RIN60_14505, RIN60_14510.
  Indoleglycerol phosphate <=> Indole. Indoleglycerol phosphate <=> Indole + D-Glyceraldehyde 3-phosphate (R02340, EC 4.2.1.20). Catalysed by tryptophan synthase alpha chain: trpA; tryptophan synthase beta chain: trpB.
  Acetate <=> Acetyl-CoA. ATP + Acetate + CoA <=> AMP + Diphosphate + Acetyl-CoA (R00235, EC 6.2.1.1). Catalysed by acetyl-CoA synthetase: acs (RIN60_20965).
  CO2 <=> Formate. CO2 + Hydrogen <=> Formate (R12754, EC 1.17.98.5). Catalysed by formate dehydrogenase (hydrogenase) / hydrogen-dependent carbon dioxide reductase: fdhF (RIN60_05080), fdhF (RIN60_20950).
  5,10-Methylenetetrahydrofolate <=> 5-Methyltetrahydrofolate. 5-Methyltetrahydrofolate + NAD+ <=> 5,10-Methylenetetrahydrofolate + NADH + H+ (R07168, EC 1.5.1.54). Catalysed by methylenetetrahydrofolate reductase (NADH): metF (RIN60_22165).
  Thiamin monophosphate <=> Thiamine. Thiamin monophosphate + H2O <=> Thiamine + Orthophosphate (R02135, EC 3.1.3.1, 3.1.3.100). Catalysed by alkaline phosphatase: phoA; ribosome biogenesis GTPase / thiamine phosphate phosphatase: rsgA (RIN60_20500).
  2-trans,6-trans-Farnesal <=> Farnesoic acid. 2-trans,6-trans-Farnesal + NAD+ + H2O <=> Farnesoic acid + NADH + H+ (R08146, EC 1.2.1.3). Catalysed by aldehyde dehydrogenase (NAD+): RIN60_07165.
  Uracil <=> 5,6-Dihydrouracil. 5,6-Dihydrouracil + NAD+ <=> Uracil + NADH + H+ (R00977, EC 1.3.1.1). Catalysed by dihydropyrimidine dehydrogenase (NAD+) subunit PreT: RIN60_07770; dihydropyrimidine dehydrogenase (NAD+) subunit PreA: preA (RIN60_07765).
  Thymine <=> (R)-5,6-Dihydrothymine. (R)-5,6-Dihydrothymine + NAD+ <=> Thymine + NADH + H+ (R11026, EC 1.3.1.1). Catalysed by dihydropyrimidine dehydrogenase (NAD+) subunit PreT: RIN60_07770; dihydropyrimidine dehydrogenase (NAD+) subunit PreA: preA.
  L-Threonine <=> 2-Oxobutanoate. L-Threonine <=> 2-Oxobutanoate + Ammonia (R00996, EC 4.3.1.19). Catalysed by threonine dehydratase: tdcB (RIN60_03005), ilvA (RIN60_21980).
  7,8-Dihydroneopterin 3'-triphosphate <=> 6-Pyruvoyltetrahydropterin. 7,8-Dihydroneopterin 3'-triphosphate <=> 6-Pyruvoyltetrahydropterin + Triphosphate (R04286, EC 4.2.3.12). Catalysed by 6-pyruvoyltetrahydropterin/6-carboxytetrahydropterin synthase: queD.
  N-Acetyl-D-mannosamine <=> N-Acetyl-D-mannosamine 6-phosphate. ATP + N-Acetyl-D-mannosamine <=> ADP + N-Acetyl-D-mannosamine 6-phosphate (R02705, EC 2.7.1.60). Catalysed by N-acylmannosamine kinase: RIN60_02540.
  Ammonia <=> L-Glutamine. ATP + L-Glutamate + Ammonia <=> ADP + Orthophosphate + L-Glutamine (R00253, EC 6.3.1.2). Catalysed by glutamine synthetase: glnA (RIN60_22485).
  (2R)-3-Sulfolactate <=> 3-Sulfopyruvate. (2R)-3-Sulfolactate + NAD+ <=> 3-Sulfopyruvate + NADH + H+ (R07136, EC 1.1.1.37). Catalysed by malate dehydrogenase: mdh.
  L-Aspartate 4-semialdehyde <=> L-2,4-Diaminobutanoate. L-Glutamate + L-Aspartate 4-semialdehyde <=> 2-Oxoglutarate + L-2,4-Diaminobutanoate (R06977, EC 2.6.1.76). Catalysed by diaminobutyrate-2-oxoglutarate transaminase: RIN60_09825.
  O-Phospho-L-homoserine <=> L-Threonine. O-Phospho-L-homoserine + H2O <=> L-Threonine + Orthophosphate (R01466, EC 4.2.3.1). Catalysed by threonine synthase: thrC (RIN60_19405).
  Reduced FMN <=> FMN. Reduced FMN + NAD+ <=> FMN + NADH + H+ (R05705, EC 1.5.1.36, 1.5.1.39, 1.5.1.41). Catalysed by flavin reductase (NADH): RIN60_17915; NAD(P)H-flavin reductase: fre (RIN60_21575); FMN reductase [NAD(P)H]: RIN60_12660.
  Ascorbate <=> L-Ascorbate 6-phosphate. Protein N(pi)-phospho-L-histidine + Ascorbate <=> Protein histidine + L-Ascorbate 6-phosphate (R07671, EC 2.7.1.194). Catalysed by ascorbate PTS system EIIA or EIIAB component: RIN60_18655; ascorbate PTS system EIIB component: RIN60_18650; ascorbate PTS system EIIC component: RIN60_18645.
  L-Ribulose 5-phosphate <=> D-Xylulose 5-phosphate (R05850, EC 5.1.3.4). Catalysed by L-ribulose-5-phosphate 4-epimerase: araD (RIN60_19125), RIN60_21955.
  1-Dephospho-KDO2-lipid A <=> 1-PEtN-KDO2-lipid A. Phosphatidylethanolamine + 1-Dephospho-KDO2-lipid A <=> Diacylglycerol + 1-PEtN-KDO2-lipid A (R12202, EC 2.7.8.43). Catalysed by lipid A ethanolaminephosphotransferase: eptA (RIN60_16020).
  Uracil <=> (Z)-3-Ureidoacrylate peracid. Uracil + Reduced FMN + Oxygen <=> (Z)-3-Ureidoacrylate peracid + FMN (R09936, EC 1.14.99.46). Catalysed by flavin reductase: RIN60_09585.
  L-Serine <=> Pyruvate. L-Serine <=> Pyruvate + Ammonia (R00220, EC 4.3.1.17, 4.3.1.19). Catalysed by L-serine dehydratase: RIN60_03025, RIN60_04660, sdaA (RIN60_09355); threonine dehydratase: tdcB, ilvA.
  3-Aminopropanal <=> beta-Alanine. 3-Aminopropanal + NAD+ + H2O <=> beta-Alanine + NADH + H+ (R00904, EC 1.2.1.3). Catalysed by aldehyde dehydrogenase (NAD+): RIN60_07165.
  8-Amino-7-(carboxyamino)nonanoate <=> Dethiobiotin. 8-Amino-7-(carboxyamino)nonanoate + ATP <=> Dethiobiotin + ADP + Orthophosphate (R12934, EC 6.3.3.3). Catalysed by dethiobiotin synthetase: bioD.
  Decaprenol phosphate + UDP-N-acetyl-D-glucosamine <=> GlcNAc-pyrophosphoryldecaprenol. UDP-N-acetyl-D-glucosamine + Decaprenol phosphate <=> UMP + GlcNAc-pyrophosphoryldecaprenol (R12075, EC 2.7.8.35). Catalysed by UDP-GlcNAc:undecaprenyl-phosphate/decaprenyl-phosphate GlcNAc-1-phosphate transferase: wecA (RIN60_21860).
  S-Adenosyl-L-methionine <=> S-Adenosyl-L-homocysteine. S-Adenosyl-L-methionine + DNA cytosine <=> S-Adenosyl-L-homocysteine + 5-Methylcytosine in DNA (R04858, EC 2.1.1.37). Catalysed by DNA (cytosine-5)-methyltransferase 1: RIN60_08595.
  1D-myo-Inositol 3-phosphate <=> myo-Inositol. 1D-myo-Inositol 3-phosphate + H2O <=> myo-Inositol + Orthophosphate (R01187, EC 3.1.3.25). Catalysed by myo-inositol-1(or 4)-monophosphatase: suhB (RIN60_06240).
  N4-Acetylaminobutanal <=> 4-Acetamidobutanoate. N4-Acetylaminobutanal + NAD+ + H2O <=> 4-Acetamidobutanoate + NADH + H+ (R05050, EC 1.2.1.3). Catalysed by aldehyde dehydrogenase (NAD+): RIN60_07165.
  6-Phospho-D-gluconate <=> 2-Dehydro-3-deoxy-6-phospho-D-gluconate. 6-Phospho-D-gluconate <=> 2-Dehydro-3-deoxy-6-phospho-D-gluconate + H2O (R02036, EC 4.2.1.12). Catalysed by phosphogluconate dehydratase: edd (RIN60_09165).
  (S)-Malate <=> Pyruvate + CO2. (S)-Malate + NADP+ <=> Pyruvate + CO2 + NADPH + H+ (R00216, EC 1.1.1.40). Catalysed by malate dehydrogenase (oxaloacetate-decarboxylating)(NADP+): maeB (RIN60_06625).
  sn-Glycerol 3-phosphate <=> 1-Acyl-sn-glycerol 3-phosphate. sn-Glycerol 3-phosphate + Acyl-CoA <=> 1-Acyl-sn-glycerol 3-phosphate + CoA (R00851, EC 2.3.1.15). Catalysed by glycerol-3-phosphate O-acyltransferase: plsB (RIN60_21140).
  1-Acyl-sn-glycerol 3-phosphate <=> Phosphatidate. Phosphatidate + CoA <=> 1-Acyl-sn-glycerol 3-phosphate + Acyl-CoA (R02241, EC 2.3.1.51). Catalysed by 1-acyl-sn-glycerol-3-phosphate acyltransferase: plsC (RIN60_03450).
  2,5-Dioxopentanoate <=> 2-Oxoglutarate. 2,5-Dioxopentanoate + NADP+ + H2O <=> 2-Oxoglutarate + NADPH + H+ (R00264, EC 1.2.1.3). Catalysed by aldehyde dehydrogenase (NAD+): RIN60_07165.
  (S)-1-Pyrroline-5-carboxylate <=> L-Proline. L-Proline + NAD+ <=> (S)-1-Pyrroline-5-carboxylate + NADH + H+ (R01248, EC 1.5.1.2). Catalysed by pyrroline-5-carboxylate reductase: proC.
  1,6-Anhydro-N-acetyl-beta-muramate <=> N-Acetylmuramic acid 6-phosphate. ATP + 1,6-Anhydro-N-acetyl-beta-muramate + H2O <=> ADP + N-Acetylmuramic acid 6-phosphate (R12755, EC 2.7.1.170). Catalysed by anhydro-N-acetylmuramic acid kinase: anmK (RIN60_12305).
  Prephenate <=> L-Arogenate. Oxaloacetate + L-Arogenate <=> L-Aspartate + Prephenate (R01731, EC 2.6.1.57). Catalysed by aromatic-amino-acid transaminase: tyrB.
  alpha-D-Glucose 6-phosphate <=> D-Glucose 1-phosphate. D-Glucose 1-phosphate <=> alpha-D-Glucose 6-phosphate (R00959, EC 5.4.2.2). Catalysed by phosphoglucomutase: pgm.
  Benzaldehyde <=> Benzoate. Benzaldehyde + NAD+ + H2O <=> Benzoate + NADH + H+ (R01419, EC 1.2.1.28). Catalysed by benzaldehyde dehydrogenase (NAD): RIN60_11985.
  Pectin <=> Pectate. Pectin + n H2O <=> n Methanol + Pectate (R02362, EC 3.1.1.11). Catalysed by pectinesterase: RIN60_11990, RIN60_16090.
  L-Ornithine <=> D-Ornithine (R00672, EC 5.1.1.10). Catalysed by amino-acid racemase: RIN60_04325.
  L-Arogenate <=> L-Phenylalanine. L-Arogenate <=> L-Phenylalanine + H2O + CO2 (R00691, EC 4.2.1.51). Catalysed by chorismate mutase / prephenate dehydratase: pheA.
  N-Acetyl-D-glucosamine <=> N-Acetyl-D-glucosamine 6-phosphate. ATP + N-Acetyl-D-glucosamine <=> ADP + N-Acetyl-D-glucosamine 6-phosphate (R01201, EC 2.7.1.59). Catalysed by N-acetylglucosamine kinase: nagK (RIN60_13585).
  Nitrate <=> Nitrite. Nitrate + Hydroquinone <=> Nitrite + Quinone + H2O (R09497, EC 1.7.5.1). Catalysed by nitrate reductase / nitrite oxidoreductase, alpha subunit: RIN60_09970, RIN60_11565; nitrate reductase / nitrite oxidoreductase, beta subunit: narH; nitrate reductase gamma subunit: narI.
  UDP-glucuronate <=> UDP-D-galacturonate (R01385, EC 5.1.3.6). Catalysed by UDP-glucuronate 4-epimerase: RIN60_08325.
  Hexadecanoic acid <=> Palmitoyl-CoA. ATP + Hexadecanoic acid + CoA <=> AMP + Palmitoyl-CoA + Diphosphate (R01280, EC 6.2.1.3). Catalysed by long-chain-fatty-acid---CoA ligase: fadD (RIN60_09435).
  Ubiquinone + NADH + H+ => Ubiquinol + NAD+. Ubiquinone + NADH + H+ + 4 H+ <=> Ubiquinol + NAD+ + 4 H+ (R11945, EC 7.1.1.2). Catalysed by NADH-quinone oxidoreductase subunit A: nuoA (RIN60_07230); NADH-quinone oxidoreductase subunit B: nuoB (RIN60_07235); NADH-quinone oxidoreductase subunit E: nuoE (RIN60_07245); NADH-quinone oxidoreductase subunit F: nuoF (RIN60_07250); NADH-quinone oxidoreductase subunit G: nuoG (RIN60_07255); NADH-quinone oxidoreductase subunit H: nuoH (RIN60_07260); NADH-quinone oxidoreductase subunit I: nuoI (RIN60_07265); NADH-quinone oxidoreductase subunit J: nuoJ (RIN60_07270); NADH-quinone oxidoreductase subunit K: nuoK (RIN60_07275); NADH-quinone oxidoreductase subunit L: nuoL (RIN60_07280); NADH-quinone oxidoreductase subunit M: nuoM (RIN60_07285); NADH-quinone oxidoreductase subunit N: nuoN (RIN60_07290); NADH-quinone oxidoreductase subunit C/D: nuoC (RIN60_07240).
  D-Ribose 5-phosphate <=> 5-Phospho-alpha-D-ribose 1-diphosphate. ATP + D-Ribose 5-phosphate <=> AMP + 5-Phospho-alpha-D-ribose 1-diphosphate (R01049, EC 2.7.6.1). Catalysed by ribose-phosphate pyrophosphokinase: prs (RIN60_09840).
  2-Oxoadipate <=> Glutaryl-CoA. 2-Oxoadipate + CoA + NAD+ <=> Glutaryl-CoA + CO2 + NADH + H+ (R01933, EC 1.2.1.-). Catalysed by dihydrolipoyl dehydrogenase: lpdA; 2-oxoglutarate dehydrogenase E2 component (dihydrolipoamide succinyltransferase): odhB.
  3-Dehydroshikimate <=> 3,4-Dihydroxybenzoate. 3-Dehydroshikimate <=> 3,4-Dihydroxybenzoate + H2O (R01627, EC 4.2.1.118). Catalysed by 3-dehydroshikimate dehydratase: RIN60_10385.
  Malonyl-[acyl-carrier protein] + Hexadecanoyl-[acp] <=> 3-Oxostearoyl-[acp]. Hexadecanoyl-[acp] + Malonyl-[acyl-carrier protein] <=> 3-Oxostearoyl-[acp] + Acyl-carrier protein + CO2 (R07762, EC 2.3.1.179, 2.3.1.41). Catalysed by 3-oxoacyl-[acyl-carrier-protein] synthase I: fabB, RIN60_14555; 3-oxoacyl-[acyl-carrier-protein] synthase II: fabF, RIN60_14570.
  3-Oxostearoyl-[acp] <=> (3R)-3-Hydroxyoctadecanoyl-[acyl-carrier protein]. 3-Oxostearoyl-[acp] + NADPH + H+ <=> (3R)-3-Hydroxyoctadecanoyl-[acyl-carrier protein] + NADP+ (R07763, EC 1.1.1.100). Catalysed by 3-oxoacyl-[acyl-carrier protein] reductase: RIN60_09575, fabG, RIN60_14380, RIN60_14565.
  (3R)-3-Hydroxyoctadecanoyl-[acyl-carrier protein] <=> (2E)-Octadecenoyl-[acp]. (3R)-3-Hydroxyoctadecanoyl-[acyl-carrier protein] <=> (2E)-Octadecenoyl-[acp] + H2O (R07764, EC 2.3.1.-, 4.2.1.-). Catalysed by 3-hydroxyacyl-[acyl-carrier-protein] dehydratase: fabZ.
  (2E)-Octadecenoyl-[acp] <=> Octadecanoyl-[acyl-carrier protein]. (2E)-Octadecenoyl-[acp] + NADH + H+ <=> Octadecanoyl-[acyl-carrier protein] + NAD+ (R07765, EC 1.3.1.9). Catalysed by enoyl-[acyl-carrier protein] reductase I: fabI.
  Octanoic acid <=> [Lipoyl-carrier protein E2]-N6-octanoyl-L-lysine. ATP + Octanoic acid + Lipoyl-carrier protein E2 <=> [Lipoyl-carrier protein E2]-N6-octanoyl-L-lysine + AMP + Diphosphate (R12429, EC 6.3.1.20). Catalysed by lipoate---protein ligase: lplA (RIN60_19545).
  Retinol <=> Retinal. Retinol + NAD+ <=> Retinal + NADH + H+ (R02124, EC 1.1.1.1). Catalysed by alcohol dehydrogenase: fucO (RIN60_22355); S-(hydroxymethyl)glutathione dehydrogenase / alcohol dehydrogenase: RIN60_10580; alcohol dehydrogenase, propanol-preferring: adhP (RIN60_11520).
